Model Exported from COBRA Toolbox (Rimmi-K/chkn26): Thiamine metabolism
Organism: an organism or community that the file does not name
3 reactions and 6 genes.
The model file names no subsystems; reactions are grouped by the subsystem or pathway that their identifiers have in BiGG, VMH, KEGG or MetaCyc, so a group may be only a fragment of its pathway.

1. thiamine-diphosphate kinase, EC 2.7.4.3
   ATP + Thiamine diphosphate -> ADP + thiamine(1+) triphosphate(4-)  (cytosol)
   Genes: G_396002 [AK1] or G_424555 [AK5] or G_428907 [AK7] or G_430522 [AK8]

2. thiamin phosphatase, EC 3.1.3.2
   H2O + Thiamin monophosphate -> phosphate + Thiamin  (cytosol)
   Genes: G_421909 [ACP1]

3. Thiamin pyrophosphokinase (EC 2.7.6.2)
   ATP + Thiamin -> AMP + H+ + Thiamine diphosphate  (nucleus)
   Genes: G_420780 [TPK1]